Cardiolipin Biosynthesis CL(13:0/14:0/14:0/17:0) (SMP0225495)

Organism: Homo sapiens
Category: Metabolite Pathway / Metabolic

Summary:
Cardiolipin (CL) is an important component of the inner mitochondrial membrane where it constitutes about 20% of the total lipid composition. It is essential for the optimal function of numerous enzymes that are involved in mitochondrial energy metabolism (Wikipedia). Cardiolipin biosynthesis occurs mainly in the mitochondria, but there also exists an alternative synthesis route for CDP-diacylglycerol that takes place in the endoplasmic reticulum. This second route may supplement this pathway. All membrane-localized enzymes are coloured dark green in the image. First, dihydroxyacetone phosphate (or glycerone phosphate) from glycolysis is used by the cytosolic enzyme glycerol-3-phosphate dehydrogenase [NAD(+)] to synthesize sn-glycerol 3-phosphate. Second, the mitochondrial outer membrane enzyme glycerol-3-phosphate acyltransferase esterifies an acyl-group to the sn-1 position of sn-glycerol 3-phosphate to form 1-acyl-sn-glycerol 3-phosphate (lysophosphatidic acid or LPA). Third, the enzyme 1-acyl-sn-glycerol-3-phosphate acyltransferase converts LPA into phosphatidic acid (PA or 1,2-diacyl-sn-glycerol 3-phosphate) by esterifying an acyl-group to the sn-2 position of the glycerol backbone. PA is then transferred to the inner mitochondrial membrane to continue cardiolipin synthesis. Fourth, magnesium-dependent phosphatidate cytidylyltransferase catalyzes the conversion of PA into CDP-diacylglycerol. Fifth, CDP-diacylglycerol--glycerol-3-phosphate 3-phosphatidyltransferase synthesizes phosphatidylglycerophosphate (PGP). Sixth, phosphatidylglycerophosphatase and protein-tyrosine phosphatase dephosphorylates PGP to form phosphatidylglycerol (PG). Last, cardiolipin synthase catalyzes the synthesis of cardiolipin by transferring a phosphatidyl group from a second CDP-diacylglycerol to PG. It requires a divalent metal cation cofactor.

Proteins:
Glycerol-3-phosphate dehydrogenase [NAD(+)], cytoplasmic (GPD1, P21695); 1-Acyl-sn-glycerol-3-phosphate acyltransferase epsilon (AGPAT5, Q9NUQ2); Phosphatidate cytidylyltransferase 2 (CDS2, O95674); CDP-diacylglycerol--glycerol-3-phosphate 3-phosphatidyltransferase, mitochondrial (PGS1, Q32NB8); Phosphatidylglycerophosphatase and protein-tyrosine phosphatase 1 (PTPMT1, Q8WUK0); Cardiolipin synthase (CRLS1, Q9UJA2); Glycerol-3-phosphate acyltransferase

Genes in the diagram:
GPAM

Metabolites:
Coenzyme A; Cytidine monophosphate; Cytidine triphosphate; Dihydroxyacetone phosphate; Glycerol 3-phosphate; Hydrogen Ion; NAD; NADH; PG(16:0/16:0); Phosphate; Pyrophosphate; Tetradecanoyl-CoA ; Tridecanoyl-CoA; Water

Reactions among these elements:
1. Dihydroxyacetone phosphate + NADH => Glycerol 3-phosphate + NAD; catalysed by Glycerol-3-phosphate dehydrogenase [NAD(+)], cytoplasmic (GPD1)

References:
PMID 16678169, PMID 21173190, PMID 22409430, PMID 18238778, PMID 16460752, PMID 24549054, PMID 7772607, PMID 14702039, PMID 17974005